Pathway: Metabolic pathways - Ipomoea nil (Japanese morning glory) (part 11 of 14)
KEGG pathway ini01100
Organism: Ipomoea nil (Japanese morning glory) (Eukaryotes > Plants > Eudicots > Morning-glory family)
Derived from the reference map by orthology, which does not show that the pathway is active here.

Further reactions
* UDP-N-acetylmuramoyl-L-alanyl-D-glutamyl-6-carboxy-L-lysyl-D-alanyl-D-alanine <=> Undecaprenyl-diphospho-N-acetylmuramoyl-L-alanyl-D-glutamyl-meso-2,6-diaminopimeloyl-D-alanyl-D-alanine. UDP-N-acetylmuramoyl-L-alanyl-D-glutamyl-6-carboxy-L-lysyl-D-alanyl-D-alanine + di-trans,poly-cis-Undecaprenyl phosphate <=> UMP + Undecaprenyl-diphospho-N-acetylmuramoyl-L-alanyl-D-glutamyl-meso-2,6-diaminopimeloyl-D-alanyl-D-alanine (R05630, EC 2.7.8.13). Catalysed by phospho-N-acetylmuramoyl-pentapeptide-transferase: 109183681.
* Undecaprenyl-diphospho-N-acetylmuramoyl-L-alanyl-D-glutamyl-meso-2,6-diaminopimeloyl-D-alanyl-D-alanine <=> Undecaprenyl-diphospho-N-acetylmuramoyl-(N-acetylglucosamine)-L-alanyl-D-glutamyl-meso-2,6-diaminopimeloyl-D-alanyl-D-alanine. Undecaprenyl-diphospho-N-acetylmuramoyl-L-alanyl-D-glutamyl-meso-2,6-diaminopimeloyl-D-alanyl-D-alanine + UDP-N-acetyl-alpha-D-glucosamine <=> Undecaprenyl-diphospho-N-acetylmuramoyl-(N-acetylglucosamine)-L-alanyl-D-glutamyl-meso-2,6-diaminopimeloyl-D-alanyl-D-alanine + UDP (R05032, EC 2.4.1.227). Catalysed by UDP-N-acetylglucosamine--N-acetylmuramyl-(pentapeptide) pyrophosphoryl-undecaprenol N-acetylglucosamine transferase: 109150193.
* UDP-glucose <=> D-Glucose 1-phosphate. UDP-glucose + H2O <=> UMP + D-Glucose 1-phosphate (R00287, EC 3.6.1.9). Catalysed by ectonucleotide pyrophosphatase/phosphodiesterase family member 1/3: 109186768.
* Sucrose <=> D-Glucose + D-Fructose. Sucrose + H2O <=> D-Fructose + D-Glucose (R00801, EC 3.2.1.20, 3.2.1.26). Catalysed by alpha-glucosidase: 109152974, 109176839, 109176842, 109176878; beta-fructofuranosidase: 109151400, 109156908, 109156909, 109166941, 109181771, 109186906, 109188027, 109188174, 109189788, 109190232.
* alpha,alpha-Trehalose <=> D-Glucose. alpha,alpha-Trehalose + H2O <=> 2 D-Glucose (R00010, EC 3.2.1.28). Catalysed by alpha,alpha-trehalase: 109157157.
* UDP-glucose <=> Sucrose. UDP-glucose + D-Fructose <=> UDP + Sucrose (R00806, EC 2.4.1.13). Catalysed by sucrose synthase: 109160151, 109167470, 109170760, 109172636, 109187875, 109190716, 109192510.
* UDP-glucose <=> alpha,alpha'-Trehalose 6-phosphate. UDP-glucose + alpha-D-Glucose 6-phosphate <=> UDP + alpha,alpha'-Trehalose 6-phosphate (R02737, EC 2.4.1.15). Catalysed by trehalose 6-phosphate synthase/phosphatase: 109154828, 109155927, 109156865, 109162492, 109162518, 109171891, 109171963, 109177153, 109187690, 109187816.
* alpha,alpha'-Trehalose 6-phosphate <=> alpha,alpha-Trehalose. alpha,alpha'-Trehalose 6-phosphate + H2O <=> alpha,alpha-Trehalose + Orthophosphate (R02778, EC 3.1.3.12). Catalysed by trehalose 6-phosphate phosphatase: 109149157, 109151049, 109153109, 109170377, 109173185, 109177691, 109178436, 109186771, 109194055; trehalose 6-phosphate synthase/phosphatase: 109154828, 109155927, 109156865, 109162492, 109162518, 109171891, 109171963, 109177153, 109187690, 109187816.
* Cellobiose <=> D-Glucose. Cellobiose + H2O <=> 2 D-Glucose (R00306, EC 3.2.1.21). Catalysed by beta-glucosidase: 109161702, 109162115, 109162116, 109162117, 109188042, 109191292; beta-glucosidase: 109159477, 109161886, 109163575, 109173850, 109173889, 109181392, 109181662, 109181906, 109191619, 109191638, 109191641, 109191663, 109191669, 109192820, 109193047, 109193075, 109193076; beta-glucosidase: 109150199, 109150703, 109163158, 109163160, 109164899, 109167266, 109167928, 109167931, 109171382, 109171383, 109175775, 109178354.
* Cellulose <=> Cellodextrin. Cellulose + H2O <=> Cellulose + Cellodextrin (R11307, EC 3.2.1.4). Catalysed by endoglucanase: 109147998, 109148554, 109149259, 109149360, 109152236, 109152373, 109157003, 109157019, 109157021, 109157089, 109160159, 109161073, 109161491, 109165710, 109166002, 109172317, 109174564, 109182232, 109186278, 109186809.
* Cellodextrin <=> Cellobiose. Cellodextrin + (n-2) H2O <=> (n-2) D-Glucose + Cellobiose (R02887, EC 3.2.1.21). Catalysed by beta-glucosidase: 109161702, 109162115, 109162116, 109162117, 109188042, 109191292; beta-glucosidase: 109159477, 109161886, 109163575, 109173850, 109173889, 109181392, 109181662, 109181906, 109191619, 109191638, 109191641, 109191663, 109191669, 109192820, 109193047, 109193075, 109193076; beta-glucosidase: 109150199, 109150703, 109163158, 109163160, 109164899, 109167266, 109167928, 109167931, 109171382, 109171383, 109175775, 109178354.
* Cellodextrin <=> Cellobiose (R11308, EC 3.2.1.4). Catalysed by endoglucanase: 109147998, 109148554, 109149259, 109149360, 109152236, 109152373, 109157003, 109157019, 109157021, 109157089, 109160159, 109161073, 109161491, 109165710, 109166002, 109172317, 109174564, 109182232, 109186278, 109186809.
* 1,3-beta-D-Glucan <=> D-Glucose. 1,3-beta-D-Glucan + H2O <=> D-Glucose + 1,3-beta-D-Glucan (R00308, EC 3.2.1.39). Catalysed by glucan endo-1,3-beta-glucosidase 1/2/3: 109165696, 109167302, 109171869, 109177702, 109180346; glucan endo-1,3-beta-glucosidase 4: 109152299, 109157805; glucan endo-1,3-beta-glucosidase 5/6: 109186529, 109187113, 109191496.
* beta-D-Glucoside <=> D-Glucose. beta-D-Glucoside + H2O <=> D-Glucose + ROH (R03527, EC 3.2.1.21). Catalysed by beta-glucosidase: 109161702, 109162115, 109162116, 109162117, 109188042, 109191292; beta-glucosidase: 109159477, 109161886, 109163575, 109173850, 109173889, 109181392, 109181662, 109181906, 109191619, 109191638, 109191641, 109191663, 109191669, 109192820, 109193047, 109193075, 109193076; beta-glucosidase: 109150199, 109150703, 109163158, 109163160, 109164899, 109167266, 109167928, 109167931, 109171382, 109171383, 109175775, 109178354.
* UDP-glucuronate <=> UDP-apiose. UDP-glucuronate <=> UDP-apiose + CO2 (R01386). Catalysed by UDP-apiose/xylose synthase: 109147276, 109158539, 109193033.
* D-Glucuronolactone <=> D-Glucarate. D-Glucuronolactone + NAD+ + 2 H2O <=> D-Glucarate + NADH + H+ (R02957, EC 1.2.1.3). Catalysed by aldehyde dehydrogenase (NAD+): 109154542, 109171964, 109177947, 109190761, 109191192; aldehyde dehydrogenase family 7 member A1: 109176332, 109187725, PnG13-12.
* O-Succinyl-L-homoserine <=> 2-Oxobutanoate. O-Succinyl-L-homoserine + H2O <=> 2-Oxobutanoate + Succinate + Ammonia (R00999, EC 2.5.1.48). Catalysed by cystathionine gamma-synthase: 109180562.
* O-Succinyl-L-homoserine <=> L-Homocysteine. O-Succinyl-L-homoserine + Hydrogen sulfide <=> L-Homocysteine + Succinate (R01288, EC 2.5.1.48). Catalysed by cystathionine gamma-synthase: 109180562.
* (GlcNAc)3 (LFuc)1 (Man)3 (Asn)1 <=> (GlcNAc)3 (LFuc)2 (Man)3. GDP-L-fucose + G10770 <=> GDP + G05477 (R11318, EC 2.4.1.214). Catalysed by glycoprotein 3-alpha-L-fucosyltransferase: 109154539, 109161366, 109165387.
* (GlcNAc)4 (Man)3 (Asn)1 <=> (GlcNAc)4 (Man)3 (Xyl)1 (Asn)1. UDP-D-xylose + G00015 <=> UDP + G00179 (R06016, EC 2.4.2.38). Catalysed by glycoprotein 2-beta-D-xylosyltransferase: 109178158.
* (GlcNAc)4 (Man)3 (Xyl)1 (Asn)1 <=> (GlcNAc)4 (LFuc)1 (Man)3 (Xyl)1 (Asn)1. GDP-L-fucose + G00179 <=> GDP + G13056 (R09318, EC 2.4.1.214). Catalysed by glycoprotein 3-alpha-L-fucosyltransferase: 109154539, 109161366, 109165387.
* Indole-3-acetaldehyde <=> Indole-3-acetate. Indole-3-acetaldehyde + NAD+ + H2O <=> Indole-3-acetate + NADH + H+ (R02678, EC 1.2.1.3). Catalysed by aldehyde dehydrogenase (NAD+): 109154542, 109171964, 109177947, 109190761, 109191192; aldehyde dehydrogenase family 7 member A1: 109176332, 109187725, PnG13-12.
* Indolepyruvate <=> Indole-3-acetate. Indolepyruvate + NADPH + H+ + Oxygen <=> Indole-3-acetate + NADP+ + H2O + CO2 (R10181, EC 1.14.13.168). Catalysed by indole-3-pyruvate monooxygenase: 109161643, 109161727, 109171002, 109172468, 109173595, 109178684, 109182563, 109182564, 109186297, 109190905.
* (Indol-3-yl)acetamide <=> Indole-3-acetate. (Indol-3-yl)acetamide + H2O <=> Indole-3-acetate + Ammonia (R03096, EC 3.5.1.4). Catalysed by amidase: 109161301, 109164953, 109182081, 109193393.
* Indolylmethylthiohydroximate <=> Indolylmethyl-desulfoglucosinolate. Indolylmethylthiohydroximate + UDP-glucose <=> Indolylmethyl-desulfoglucosinolate + UDP (R08164, EC 2.4.1.195). Catalysed by N-hydroxythioamide S-beta-glucosyltransferase: 109154647, 109154662.
* L-Tryptophan <=> Indolepyruvate. L-Tryptophan + Pyruvate <=> Indolepyruvate + L-Alanine (R10180, EC 2.6.1.99). Catalysed by L-tryptophan---pyruvate aminotransferase: 109160163, 109177167, 109190275, 109190293.
* 3,4-Dihydroxy-L-phenylalanine <=> L-Tyrosine. Oxygen + 2 L-Tyrosine <=> 2 3,4-Dihydroxy-L-phenylalanine (R00031, EC 1.10.3.1). Catalysed by polyphenol oxidase: 109150558, 109156042, 109156043, 109156046, 109158689, 109158694, 109169714, 109169856, 109175418, 109175465, 109175511, 109175521, 109176158, 109176160, 109176161.
* 3,4-Dihydroxy-L-phenylalanine <=> Dopaquinone. Oxygen + 2 3,4-Dihydroxy-L-phenylalanine <=> 2 Dopaquinone + 2 H2O (R00045, EC 1.10.3.1). Catalysed by polyphenol oxidase: 109150558, 109156042, 109156043, 109156046, 109158689, 109158694, 109169714, 109169856, 109175418, 109175465, 109175511, 109175521, 109176158, 109176160, 109176161.
* 3-Hydroxyanthranilate <=> Cinnavalininate. 2 3-Hydroxyanthranilate + 4 Oxygen <=> Cinnavalininate + 2 Superoxide + 2 Hydrogen peroxide + 2 H+ (R02670, EC 1.11.1.6). Catalysed by catalase: 109169285, 109177589, 109182158, 109184514.
* Nicotinate D-ribonucleotide <=> Nicotinate. Nicotinate D-ribonucleotide + Diphosphate + ADP + Orthophosphate <=> Nicotinate + 5-Phospho-alpha-D-ribose 1-diphosphate + ATP + H2O + H+ (R01724, EC 6.3.4.21). Catalysed by nicotinate phosphoribosyltransferase: 109178504.
* Nicotinate D-ribonucleotide <=> Deamino-NAD+. Deamino-NAD+ + H2O <=> AMP + Nicotinate D-ribonucleotide (R03004, EC 3.6.1.22, 3.6.1.9). Catalysed by ectonucleotide pyrophosphatase/phosphodiesterase family member 1/3: 109186768; NAD+ diphosphatase: 109186883.
* Nicotinate D-ribonucleotide <=> Nicotinate D-ribonucleoside. Nicotinate D-ribonucleotide + H2O <=> Nicotinate D-ribonucleoside + Orthophosphate (R03346, EC 3.1.3.5). Catalysed by 5'/3'-nucleotidase: 109147635, 109163744, 109163745, 109163747, 109163753, 109163754, 109163763, 109163833, 109166052, 109188372, 109192561.
* Nicotinate D-ribonucleoside <=> Nicotinate. Nicotinate D-ribonucleoside + H2O <=> Nicotinate + D-Ribose (R10046, EC 3.2.2.3). Catalysed by uridine nucleosidase: 109155122, 109170025, 109181721.
* NAD+ <=> NADP+. ATP + NAD+ <=> ADP + NADP+ (R00104, EC 2.7.1.23). Catalysed by NAD+ kinase: 109155757, 109160213, 109170536.
* NAD+ <=> Nicotinamide. NAD+ + Histone N6-acetyl-L-lysine + H2O <=> Nicotinamide + Histone-L-lysine + O-Acetyl-ADP-ribose + H+ (R10633, EC 2.3.1.286). Catalysed by NAD-dependent protein deacetylase/lipoamidase sirtuin 4: 109172434; NAD-dependent protein deacetylase sirtuin 6: 109190739.
* NAD+ <=> Nicotinamide. NAD+ + Protein N6-acetyl-L-lysine + H2O <=> Nicotinamide + Protein lysine + O-Acetyl-ADP-ribose + H+ (R10634, EC 2.3.1.286). Catalysed by NAD-dependent protein deacetylase/lipoamidase sirtuin 4: 109172434; NAD-dependent protein deacetylase sirtuin 6: 109190739.
* dGDP <=> dGTP. dGTP + Pyruvate <=> dGDP + Phosphoenolpyruvate (R01858, EC 2.7.1.40). Catalysed by pyruvate kinase: 109146526, 109148834, 109149316, 109152410, 109154093, 109159571, 109160064, 109161014, 109162097, 109173208, 109174794, 109176205, 109181641, 109185376, 109185875, 109186653.
* dGDP <=> dGMP. ATP + dGMP <=> ADP + dGDP (R02090, EC 2.7.4.8). Catalysed by guanylate kinase: 109176281, 109181395.
* dCDP <=> dCMP. ATP + dCMP <=> ADP + dCDP (R01665, EC 2.7.4.14). Catalysed by UMP-CMP kinase: 109151355, 109156183, 109163947, 109182271, 109191346.
* dCDP <=> dCMP. dCDP + H2O <=> dCMP + Orthophosphate (R01667, EC 3.6.1.12). Catalysed by dCTP diphosphatase: 109149450, 109162414, 109173748, 109173749, 109175171, 109175291.
* Links Enzyme N6-(lipoyl)lysine + 4-Methyl-2-oxopentanoate and [Dihydrolipoyllysine-residue (2-methylpropanoyl)transferase] S-(3-methylbutanoyl)dihydrolipoyllysine. 4-Methyl-2-oxopentanoate + Enzyme N6-(lipoyl)lysine <=> [Dihydrolipoyllysine-residue (2-methylpropanoyl)transferase] S-(3-methylbutanoyl)dihydrolipoyllysine + CO2 (R01702, EC 1.2.4.4). Catalysed by 2-oxoisovalerate dehydrogenase E1 component subunit alpha: 109170577, 109176800; 2-oxoisovalerate dehydrogenase E1 component subunit beta: 109152449.
* (22S)-22-Hydroxycampest-4-en-3-one <=> Campest-4-en-3-one. Campest-4-en-3-one + Oxygen + [Reduced NADPH---hemoprotein reductase] <=> (22S)-22-Hydroxycampest-4-en-3-one + [Oxidized NADPH---hemoprotein reductase] + H2O (R07452, EC 1.14.14.178). Catalysed by steroid 22S-hydroxylase: 109168575; steroid 22S-hydroxylase: 109158109, 109187712.
* 22alpha-Hydroxy-5alpha-campestan-3-one <=> 5alpha-Campestan-3-one. 5alpha-Campestan-3-one + Oxygen + [Reduced NADPH---hemoprotein reductase] <=> 22alpha-Hydroxy-5alpha-campestan-3-one + [Oxidized NADPH---hemoprotein reductase] + H2O (R07453, EC 1.14.14.178). Catalysed by steroid 22S-hydroxylase: 109168575; steroid 22S-hydroxylase: 109158109, 109187712.
* 5alpha-Campestan-3-one <=> Campest-4-en-3-one. Campest-4-en-3-one + NADPH + H+ <=> 5alpha-Campestan-3-one + NADP+ (R07429, EC 1.3.1.22). Catalysed by steroid 5-alpha-reductase: PnDET2.
* 6-Deoxoteasterone <=> 6-Deoxocathasterone. 6-Deoxocathasterone + Oxygen <=> 6-Deoxoteasterone + H2O (R07448, EC 1.14.-.-). Catalysed by 3-epi-6-deoxocathasterone 23-monooxygenase: 109177767; 3-epi-6-deoxocathasterone 23-monooxygenase: 109190236.
* 3-Dehydro-6-deoxoteasterone <=> 6-Deoxoteasterone. 6-Deoxoteasterone + [Reduced NADPH---hemoprotein reductase] + Oxygen <=> 3-Dehydro-6-deoxoteasterone + [Oxidized NADPH---hemoprotein reductase] + 2 H2O (R12965, EC 1.14.19.79). Catalysed by 3beta,22alpha-dihydroxysteroid 3-dehydrogenase: 109148237, 109186937.
* 1,4-beta-D-Mannan <=> D-Mannose. 1,4-beta-D-Mannan + (n-1) H2O <=> n D-Mannose (R01332, EC 3.2.1.78). Catalysed by mannan endo-1,4-beta-mannosidase: 109149452, 109152374, 109156054, 109158946, 109159737, 109159738, 109159739, 109159876, 109165013, 109167684, 109168347, 109177610, 109187266.
* GDP-mannose <=> GDP-L-gulose (R07672, EC 5.1.3.18). Catalysed by GDP-D-mannose 3', 5'-epimerase: 109153793, 109158190.
* GDP-L-gulose <=> GDP-L-galactose (R07673, EC 5.1.3.-). Catalysed by GDP-D-mannose 3', 5'-epimerase: 109153793, 109158190.
* Ascorbate <=> Dehydroascorbate. Oxygen + 2 Ascorbate <=> 2 Dehydroascorbate + 2 H2O (R00068, EC 1.10.3.3). Catalysed by L-ascorbate oxidase: 109148570, 109148813, 109152203, 109159750, 109175336, 109175337.
* Ascorbate <=> Monodehydroascorbate. NAD+ + 2 Ascorbate <=> NADH + 2 Monodehydroascorbate + H+ (R00095, EC 1.6.5.4). Catalysed by monodehydroascorbate reductase (NADH): 109155227, 109158326, 109165763, 109178257, 109182072, 109182073.
* Ascorbate <=> Dehydroascorbate. Ascorbate + Hydrogen peroxide <=> Dehydroascorbate + 2 H2O (R00644, EC 1.11.1.11). Catalysed by L-ascorbate peroxidase: 109156366, 109163296, 109163297, 109165070, 109169557, 109177383, 109177732, 109192924.
* Ascorbate <=> Dehydroascorbate. Dehydroascorbate + 2 Glutathione <=> Glutathione disulfide + Ascorbate (R01108, EC 1.8.5.1). Catalysed by glutathione dehydrogenase/transferase: 109177910, 109186899.
* Ascorbate <=> Monodehydroascorbate. 2 Ascorbate + Hydrogen peroxide <=> 2 Monodehydroascorbate + 2 H2O (R09540, EC 1.11.1.11). Catalysed by L-ascorbate peroxidase: 109156366, 109163296, 109163297, 109165070, 109169557, 109177383, 109177732, 109192924.
* Formate <=> CO2. Formate + NAD+ <=> H+ + CO2 + NADH (R00519, EC 1.17.1.9). Catalysed by formate dehydrogenase: 109173348, 109178331, 109180465, 109183329.
* Oxalate <=> Oxalyl-CoA. ATP + Oxalate + CoA <=> AMP + Diphosphate + Oxalyl-CoA (R01558, EC 6.2.1.8). Catalysed by oxalate---CoA ligase: 109189195, 109193999.
* 4-Guanidinobutanamide <=> 4-Guanidinobutanoate. 4-Guanidinobutanamide + H2O <=> 4-Guanidinobutanoate + Ammonia (R03180, EC 3.5.1.4). Catalysed by amidase: 109161301, 109164953, 109182081, 109193393.
* Indole <=> L-Tryptophan. L-Serine + Indole <=> L-Tryptophan + H2O (R00674, EC 4.2.1.20). Catalysed by tryptophan synthase alpha chain: InTSA; tryptophan synthase beta chain: 109167036, 109178213, 109190324, 109190533; tryptophan synthase beta chain: 109149832.
* Pyridoxal phosphate <=> Pyridoxamine phosphate. Pyridoxamine phosphate + H2O + Oxygen <=> Pyridoxal phosphate + Ammonia + Hydrogen peroxide (R00277, EC 1.4.3.5). Catalysed by pyridoxamine 5'-phosphate oxidase: 109185822.
* Pyridoxamine phosphate <=> Pyridoxamine. ATP + Pyridoxamine <=> ADP + Pyridoxamine phosphate (R02493, EC 2.7.1.35). Catalysed by pyridoxine kinase: 109168567.
* Pyridoxamine phosphate <=> Pyridoxamine. Pyridoxamine + Orthophosphate <=> Pyridoxamine phosphate + H2O (R02494, EC 3.1.3.74). Catalysed by pyridoxal phosphate phosphatase PHOSPHO2: 109148052, 109187597, 109192379, 109192380.
* D-Gluconic acid <=> 6-Phospho-D-gluconate. ATP + D-Gluconic acid <=> ADP + 6-Phospho-D-gluconate (R01737, EC 2.7.1.12). Catalysed by gluconokinase: 109178209.
* O-Phospho-L-serine <=> L-Cysteine. O-Phospho-L-serine + Hydrogen sulfide <=> L-Cysteine + Orthophosphate (R07274, EC 2.5.1.47). Catalysed by cysteine synthase: 109156902, 109157282, 109165662, 109165664, 109165665, 109165666, 109165667, 109175564, 109190509.
* N-Formyl-4-amino-5-aminomethyl-2-methylpyrimidine <=> 4-Amino-5-aminomethyl-2-methylpyrimidine. N-Formyl-4-amino-5-aminomethyl-2-methylpyrimidine + H2O <=> 4-Amino-5-aminomethyl-2-methylpyrimidine + Formate (R11313, EC 3.5.1.-). Catalysed by formylaminopyrimidine deformylase / aminopyrimidine aminohydrolase: 109148032, 109186178.
* 4-Amino-5-aminomethyl-2-methylpyrimidine <=> 4-Amino-5-hydroxymethyl-2-methylpyrimidine. 4-Amino-5-aminomethyl-2-methylpyrimidine + H2O <=> 4-Amino-5-hydroxymethyl-2-methylpyrimidine + Ammonia (R09993, EC 3.5.99.-). Catalysed by formylaminopyrimidine deformylase / aminopyrimidine aminohydrolase: 109148032, 109186178; thiamine phosphate phosphatase / amino-HMP aminohydrolase: 109182721, 109187429, 109187430, 109187431, 109187432, 109187978, 109187979, 109192609.
* Androstenedione <=> 5alpha-Androstane-3,17-dione. 5alpha-Androstane-3,17-dione + NADP+ <=> Androstenedione + NADPH + H+ (R10242, EC 1.3.1.22). Catalysed by 3-oxo-5-alpha-steroid 4-dehydrogenase 3 / polyprenol reductase: 109154703, 109154818.
* Estrone <=> Estradiol-17beta. Estradiol-17beta + NAD+ <=> Estrone + NADH + H+ (R02352, EC 1.1.1.62). Catalysed by 17beta-estradiol 17-dehydrogenase / very-long-chain 3-oxoacyl-CoA reductase: 109178251, 109178252, 109178253.
* Estriol <=> 16alpha-Hydroxyestrone. Estriol + NAD+ <=> 16alpha-Hydroxyestrone + NADH + H+ (R04681, EC 1.1.1.62). Catalysed by 17beta-estradiol 17-dehydrogenase / very-long-chain 3-oxoacyl-CoA reductase: 109178251, 109178252, 109178253.
* Estriol <=> 16alpha-Hydroxyestrone. Estriol + NADP+ <=> 16alpha-Hydroxyestrone + NADPH + H+ (R04682, EC 1.1.1.62). Catalysed by 17beta-estradiol 17-dehydrogenase / very-long-chain 3-oxoacyl-CoA reductase: 109178251, 109178252, 109178253.
* Estrone <=> Estradiol-17beta. Estradiol-17beta + NADP+ <=> Estrone + NADPH + H+ (R02353, EC 1.1.1.62). Catalysed by 17beta-estradiol 17-dehydrogenase / very-long-chain 3-oxoacyl-CoA reductase: 109178251, 109178252, 109178253.
* Thymidine <=> dTMP. ATP + Thymidine <=> ADP + dTMP (R01567, EC 2.7.1.21). Catalysed by thymidine kinase: 109155769, 109159333, 109185639.
* dTMP <=> dTDP. dTDP + H2O <=> dTMP + Orthophosphate (R02092, EC 3.6.1.5). Catalysed by apyrase: 109166353; apyrase: 109170022, 109175203, 109175205, 109175206, 109189763.
* dTDP <=> dTTP. dTTP + H2O <=> dTDP + Orthophosphate (R02095, EC 3.6.1.5). Catalysed by apyrase: 109166353; apyrase: 109170022, 109175203, 109175205, 109175206, 109189763.
* dTTP <=> dTMP. dTTP + H2O <=> dTMP + Diphosphate (R11323, EC 3.6.1.9). Catalysed by ectonucleotide pyrophosphatase/phosphodiesterase family member 1/3: 109186768.
* Thymidine <=> dTMP. dTMP + H2O <=> Thymidine + Orthophosphate (R01569, EC 3.1.3.5, 3.1.3.89). Catalysed by 5'/3'-nucleotidase: 109147635, 109163744, 109163745, 109163747, 109163753, 109163754, 109163763, 109163833, 109166052, 109188372, 109192561; 5'-deoxynucleotidase: 109166162, 109171782.
* 8-Amino-7-oxononanoate <=> 7,8-Diaminononanoate. Spermidine + 8-Amino-7-oxononanoate <=> N-(3-Aminopropyl)-4-aminobutanal + 7,8-Diaminononanoate (R13517, EC 2.6.1.127). Catalysed by bifunctional dethiobiotin synthetase / spermidine---8-amino-7-oxononanoate transaminase: 109160670.
* 7,8-Diaminononanoate <=> 8-Amino-7-(carboxyamino)nonanoate. 7,8-Diaminononanoate + CO2 <=> 8-Amino-7-(carboxyamino)nonanoate (R12933, EC 6.3.3.3). Catalysed by bifunctional dethiobiotin synthetase / spermidine---8-amino-7-oxononanoate transaminase: 109160670.
* Biotin <=> Biotinyl-5'-AMP. ATP + Biotin <=> Diphosphate + Biotinyl-5'-AMP (R01074, EC 6.3.4.10, 6.3.4.11, 6.3.4.15, 6.3.4.9). Catalysed by biotin---protein ligase: 109160079, 109177408, 109183075, 109183459.
* Biotinyl-5'-AMP <=> Holo-[carboxylase]. Biotinyl-5'-AMP + Apo-[carboxylase] <=> AMP + Holo-[carboxylase] (R05145, EC 6.3.4.10, 6.3.4.11, 6.3.4.15, 6.3.4.9). Catalysed by biotin---protein ligase: 109160079, 109177408, 109183075, 109183459.
* Allantoate <=> (S)-Ureidoglycine. Allantoate + H2O <=> (S)-Ureidoglycine + Ammonia + CO2 (R02423, EC 3.5.3.9). Catalysed by allantoate deiminase: 109157095.
* (S)-Ureidoglycine <=> (S)-Ureidoglycolate. (S)-Ureidoglycine + H2O <=> (S)-Ureidoglycolate + Ammonia (R05554, EC 3.5.3.26). Catalysed by (S)-ureidoglycine aminohydrolase: 109174807.
* (S)-Ureidoglycolate <=> Ammonia + Glyoxylate. (S)-Ureidoglycolate + H2O <=> Glyoxylate + 2 Ammonia + CO2 (R00469, EC 3.5.1.116). Catalysed by ureidoglycolate amidohydrolase: 109175839.
* Urea <=> HCO3-. Urea + 2 H2O <=> HCO3- + 2 Ammonia (R13420, EC 3.5.1.5). Catalysed by urease: 109172025.
* HCO3- <=> CO2. HCO3- + H+ <=> CO2 + H2O (R10092, EC 4.2.1.1). Catalysed by carbonic anhydrase: 109158288, 109160115, 109164887, 109168659, 109180570; carbonic anhydrase: 109153691, 109155191, 109155230, 109163486, 109173585, 109173596, 109174241, 109175356, 109181865, 109181866, 109181941, 109183167, 109183168, 109183169, 109191009, 109191010.
* ADP-glucose <=> D-Glucose 1-phosphate. ADP-glucose + H2O <=> AMP + D-Glucose 1-phosphate (R00951, EC 3.6.1.21). Catalysed by ADP-sugar diphosphatase: 109153314.
* Starch <=> Dextrin. Starch <=> Dextrin + Maltose (R02112, EC 3.2.1.1, 3.2.1.2). Catalysed by alpha-amylase: 109152681, 109153080, 109153362, 109166290, PnAmy1 (109167081), 109167083, 109167084, 109167086, 109182313, 109189197; beta-amylase: 109152738, 109152926, 109153222, 109161855, 109164776, 109165167, 109169182, 109175858, 109176473, 109184711, 109184717, 109187211.
* Maltodextrin <=> Maltose. Maltodextrin + H2O <=> Maltose (R11262, EC 3.2.1.1, 3.2.1.2). Catalysed by alpha-amylase: 109152681, 109153080, 109153362, 109166290, PnAmy1, 109167083, 109167084, 109167086, 109182313, 109189197; beta-amylase: 109152738, 109152926, 109153222, 109161855, 109164776, 109165167, 109169182, 109175858, 109176473, 109184711, 109184717, 109187211.
* Maltose <=> D-Glucose. Maltose + H2O <=> 2 D-Glucose (R00028, EC 3.2.1.20). Catalysed by alpha-glucosidase: 109152974, 109176839, 109176842, 109176878.
* Maltose <=> D-Glucose. Amylose + n D-Glucose <=> n Maltose (R05196, EC 2.4.1.25). Catalysed by 4-alpha-glucanotransferase: 109159074, 109172425, 109182127.
* 6-Pyruvoyltetrahydropterin <=> 6-Lactoyl-5,6,7,8-tetrahydropterin. 6-Lactoyl-5,6,7,8-tetrahydropterin + NADP+ <=> 6-Pyruvoyltetrahydropterin + NADPH + H+ (R04285, EC 1.1.1.184). Catalysed by carbonyl reductase 1: 109156765, 109163117, 109165567, 109189929.
* 7,8-Dihydrobiopterin <=> Sepiapterin. 7,8-Dihydrobiopterin + NADP+ <=> Sepiapterin + NADPH + H+ (R02975, EC 1.1.1.184). Catalysed by carbonyl reductase 1: 109156765, 109163117, 109165567, 109189929.
* 4a-Hydroxytetrahydrobiopterin <=> Dihydrobiopterin. 4a-Hydroxytetrahydrobiopterin <=> Dihydrobiopterin + H2O (R04734, EC 4.2.1.96). Catalysed by 4a-hydroxytetrahydrobiopterin dehydratase: 109146547, 109165438.
* Naringenin <=> Naringenin 7-O-beta-D-glucoside. Naringenin 7-O-beta-D-glucoside + H2O <=> Naringenin + beta-D-Glucose (R13081, EC 3.2.1.21). Catalysed by beta-glucosidase: 109159477, 109161886, 109163575, 109173850, 109173889, 109181392, 109181662, 109181906, 109191619, 109191638, 109191641, 109191663, 109191669, 109192820, 109193047, 109193075, 109193076; beta-glucosidase: 109150199, 109150703, 109163158, 109163160, 109164899, 109167266, 109167928, 109167931, 109171382, 109171383, 109175775, 109178354.
* Apigenin <=> Luteolin. Apigenin + [Reduced NADPH---hemoprotein reductase] + Oxygen <=> Luteolin + [Oxidized NADPH---hemoprotein reductase] + H2O (R06537, EC 1.14.14.82). Catalysed by flavonoid 3'-monooxygenase: Magenta.
* Tyramine <=> 4-Hydroxyphenylacetaldehyde. Tyramine + H2O + Oxygen <=> 4-Hydroxyphenylacetaldehyde + Ammonia + Hydrogen peroxide (R02382, EC 1.4.3.21). Catalysed by primary-amine oxidase: 109153239, 109160628, 109160658, 109162359, 109172074, 109175802, 109186033.
* Very-long-chain acyl-CoA <=> Very-long-chain trans-2,3-dehydroacyl-CoA. Very-long-chain acyl-CoA + NADP+ <=> Very-long-chain trans-2,3-dehydroacyl-CoA + NADPH + H+ (R10828, EC 1.3.1.93). Catalysed by very-long-chain enoyl-CoA reductase: 109186449.
* 1,3-Diaminopropane <=> 3-Aminopropanal. 1,3-Diaminopropane + Oxygen + H2O <=> 3-Aminopropanal + Ammonia + Hydrogen peroxide (R03139, EC 1.4.3.21). Catalysed by primary-amine oxidase: 109153239, 109160628, 109160658, 109162359, 109172074, 109175802, 109186033.
* (S)-4-Hydroxymandelonitrile <=> Dhurrin. Dhurrin + H2O <=> (S)-4-Hydroxymandelonitrile + beta-D-Glucose (R10035, EC 3.2.1.21). Catalysed by beta-glucosidase: 109161702, 109162115, 109162116, 109162117, 109188042, 109191292; beta-glucosidase: 109159477, 109161886, 109163575, 109173850, 109173889, 109181392, 109181662, 109181906, 109191619, 109191638, 109191641, 109191663, 109191669, 109192820, 109193047, 109193075, 109193076; beta-glucosidase: 109150199, 109150703, 109163158, 109163160, 109164899, 109167266, 109167928, 109167931, 109171382, 109171383, 109175775, 109178354.
* Sphinganine <=> Sphinganine 1-phosphate. ATP + Sphinganine <=> ADP + Sphinganine 1-phosphate (R02976, EC 2.7.1.91). Catalysed by sphingosine kinase: 109158937.
* Sphinganine 1-phosphate <=> Ethanolamine phosphate. Sphinganine 1-phosphate <=> Ethanolamine phosphate + Hexadecanal (R02464, EC 4.1.2.27). Catalysed by sphinganine-1-phosphate aldolase: 109193418.
* Sphinganine <=> Dihydroceramide. Dihydroceramide + H2O <=> Fatty acid + Sphinganine (R06518, EC 3.5.1.23). Catalysed by dihydroceramidase: 109170525, 109179016; neutral ceramidase: 109163713, 109181083.
* Dihydroceramide <=> Phytoceramide. Dihydroceramide + 2 Ferrocytochrome b5 + Oxygen + 2 H+ <=> Phytoceramide + 2 Ferricytochrome b5 + H2O (R06526, EC 1.14.18.5). Catalysed by sphinganine C4-monooxygenase: 109149487, 109161005, 109161813, 109166227.
* Sphinganine <=> Phytosphingosine. Sphinganine + 2 Ferrocytochrome b5 + Oxygen + 2 H+ <=> Phytosphingosine + 2 Ferricytochrome b5 + H2O (R06525, EC 1.14.18.5). Catalysed by sphinganine C4-monooxygenase: 109149487, 109161005, 109161813, 109166227.
* Phytosphingosine <=> Phytoceramide. Phytoceramide + H2O <=> Fatty acid + Phytosphingosine (R06528, EC 3.5.1.23). Catalysed by neutral ceramidase: 109163713, 109181083.
* N-Acylsphingosine <=> Ceramide 1-phosphate. ATP + N-Acylsphingosine <=> ADP + Ceramide 1-phosphate (R01495, EC 2.7.1.138). Catalysed by ceramide kinase: 109146463.
* N-Acylsphingosine <=> Glucosylceramide. Glucosylceramide + H2O <=> D-Glucose + N-Acylsphingosine (R01498, EC 3.2.1.45). Catalysed by non-lysosomal glucosylceramidase: 109164898, 109175967.
* S-(Hydroxymethyl)glutathione <=> S-Formylglutathione. S-(Hydroxymethyl)glutathione + NAD+ <=> S-Formylglutathione + NADH + H+ (R06983, EC 1.1.1.284). Catalysed by S-(hydroxymethyl)glutathione dehydrogenase / alcohol dehydrogenase: 109173835, 109174628, 109178696, 109178697, In17, 109182211, 109182212, 109184790, 109184791, 109184793, 109189281.
* S-Formylglutathione <=> Formate. S-Formylglutathione + H2O <=> Formate + Glutathione (R00527, EC 3.1.2.12). Catalysed by S-formylglutathione hydrolase: 109161786.
